Metabolic pathways - Superficieibacter sp. HKU1 (part 8 of 9)
KEGG pathway supe01100
Organism: Superficieibacter sp. HKU1 (Prokaryotes > Bacteria > Enterobacteria > Superficieibacter)
The steps and any description are KEGG's general ones. This genome's genes are matched to them by orthology.

Further reactions
  Nicotinate D-ribonucleotide <=> Nicotinate D-ribonucleoside. Nicotinate D-ribonucleotide + H2O <=> Nicotinate D-ribonucleoside + Orthophosphate (R03346, EC 3.1.3.5). Catalysed by 5'-nucleotidase: P0H77_07465; 5'/3'-nucleotidase: surE; 5'-nucleotidase / UDP-sugar diphosphatase: ushA.
  Nicotinate D-ribonucleoside <=> Nicotinate. Nicotinate D-ribonucleoside + Orthophosphate <=> Nicotinate + alpha-D-Ribose 1-phosphate + H+ (R02295, EC 2.4.2.1). Catalysed by purine-nucleoside phosphorylase: deoD.
  NAD+ <=> NADP+. ATP + NAD+ <=> ADP + NADP+ (R00104, EC 2.7.1.23). Catalysed by NAD+ kinase: nadK (P0H77_16245).
  NAD+ <=> NADP+. NADPH + NAD+ <=> NADP+ + NADH (R00112, EC 1.6.1.1). Catalysed by NAD(P) transhydrogenase: sthA (P0H77_22195).
  NAD+ <=> Nicotinamide. NAD+ + Histone N6-acetyl-L-lysine + H2O <=> Nicotinamide + Histone-L-lysine + O-Acetyl-ADP-ribose + H+ (R10633, EC 2.3.1.286). Catalysed by NAD-dependent protein deacetylase/lipoamidase: cobB (P0H77_09590).
  NAD+ <=> Nicotinamide. NAD+ + Protein N6-acetyl-L-lysine + H2O <=> Nicotinamide + Protein lysine + O-Acetyl-ADP-ribose + H+ (R10634, EC 2.3.1.286). Catalysed by NAD-dependent protein deacetylase/lipoamidase: cobB.
  NAD+ <=> NADP+. NADPH + NAD+ + H+ <=> NADP+ + NADH + H+ (R13176, EC 7.1.1.1). Catalysed by proton-translocating NAD(P)+ transhydrogenase subunit alpha: pntA (P0H77_11550); proton-translocating NAD(P)+ transhydrogenase subunit beta: pntB (P0H77_11545).
  dGDP <=> dGTP. dGTP + Pyruvate <=> dGDP + Phosphoenolpyruvate (R01858, EC 2.7.1.40). Catalysed by pyruvate kinase: pykF, pyk.
  dGDP <=> dGMP. ATP + dGMP <=> ADP + dGDP (R02090, EC 2.7.4.8). Catalysed by guanylate kinase: gmk.
  dCDP <=> dCMP. ATP + dCMP <=> ADP + dCDP (R01665, EC 2.7.4.25). Catalysed by CMP/dCMP kinase: cmk.
  2-(alpha-D-Mannosyl)-3-phosphoglycerate <=> 2-O-(alpha-D-Mannosyl)-D-glycerate. 2-(alpha-D-Mannosyl)-3-phosphoglycerate + H2O <=> 2-O-(alpha-D-Mannosyl)-D-glycerate + Orthophosphate (R05790, EC 3.1.3.70). Catalysed by mannosyl-3-phosphoglycerate phosphatase: P0H77_13445.
  L-Galactonate <=> D-Tagaturonate. L-Galactonate + NAD+ <=> D-Tagaturonate + NADH + H+ (R12146, EC 1.1.1.414). Catalysed by L-galactonate 5-dehydrogenase: P0H77_03530.
  L-Alanine <=> D-Alanine (R00401, EC 5.1.1.1). Catalysed by alanine racemase: dadX (P0H77_12505), alr (P0H77_21125).
  Formate <=> CO2. Formate + NAD+ <=> H+ + CO2 + NADH (R00519, EC 1.17.1.9). Catalysed by formate dehydrogenase major subunit: fdhF (P0H77_17645), fdnG (P0H77_22635); formate dehydrogenase iron-sulfur subunit: fdxH (P0H77_22640); formate dehydrogenase subunit gamma: fdoI (P0H77_22645).
  L-Citrulline <=> L-Arginine. L-Arginine + H2O <=> L-Citrulline + Ammonia (R00552, EC 3.5.3.6). Catalysed by arginine deiminase: arcA (P0H77_03155).
  4-Guanidinobutanamide <=> 4-Guanidinobutanoate. 4-Guanidinobutanamide + H2O <=> 4-Guanidinobutanoate + Ammonia (R03180, EC 3.5.1.4). Catalysed by amidase: P0H77_06900.
  L-Arginine <=> D-Arginine (R00567, EC 5.1.1.10). Catalysed by amino-acid racemase: P0H77_17520.
  Indole <=> L-Tryptophan. L-Serine + Indole <=> L-Tryptophan + H2O (R00674, EC 4.2.1.20). Catalysed by tryptophan synthase alpha chain: trpA; tryptophan synthase beta chain: trpB.
  Pyridoxal phosphate <=> Pyridoxamine phosphate. Pyridoxamine phosphate + H2O + Oxygen <=> Pyridoxal phosphate + Ammonia + Hydrogen peroxide (R00277, EC 1.4.3.5). Catalysed by pyridoxamine 5'-phosphate oxidase: pdxH.
  Pyridoxamine phosphate <=> Pyridoxamine. ATP + Pyridoxamine <=> ADP + Pyridoxamine phosphate (R02493, EC 2.7.1.35). Catalysed by pyridoxine kinase: pdxK.
  D-Gluconic acid <=> D-Glucono-1,5-lactone. D-Glucono-1,5-lactone + H2O <=> D-Gluconic acid (R01519, EC 3.1.1.17). Catalysed by gluconolactonase: P0H77_00830.
  D-Glucono-1,5-lactone <=> D-Glucose. D-Glucose + Ubiquinone <=> D-Glucono-1,5-lactone + Ubiquinol (R06620, EC 1.1.5.2). Catalysed by quinoprotein glucose dehydrogenase: P0H77_04860, P0H77_19370.
  D-Gluconic acid <=> 6-Phospho-D-gluconate. ATP + D-Gluconic acid <=> ADP + 6-Phospho-D-gluconate (R01737, EC 2.7.1.12). Catalysed by gluconokinase: gntK (P0H77_01800).
  2-Dehydro-3-deoxy-D-gluconate <=> (4S)-4,6-Dihydroxy-2,5-dioxohexanoate. 2-Dehydro-3-deoxy-D-gluconate + NAD+ <=> (4S)-4,6-Dihydroxy-2,5-dioxohexanoate + NADH + H+ (R01542, EC 1.1.1.127). Catalysed by 2-dehydro-3-deoxy-D-gluconate 5-dehydrogenase: kduD (P0H77_17530).
  O-Phospho-L-serine <=> L-Cysteine. O-Phospho-L-serine + Hydrogen sulfide <=> L-Cysteine + Orthophosphate (R07274, EC 2.5.1.47). Catalysed by cysteine synthase: P0H77_06150, cysK.
  Thiamine <=> 5-(2-Hydroxyethyl)-4-methylthiazole + 4-Amino-5-hydroxymethyl-2-methylpyrimidine. Thiamine + H2O <=> 4-Amino-5-hydroxymethyl-2-methylpyrimidine + 5-(2-Hydroxyethyl)-4-methylthiazole + H+ (R02133, EC 3.5.99.2). Catalysed by thiaminase (transcriptional activator TenA): P0H77_18810.
  Thiamine <=> Thiamin monophosphate. ATP + Thiamine <=> ADP + Thiamin monophosphate (R02134, EC 2.7.1.89). Catalysed by thiamine kinase: thiK (P0H77_09530).
  4-Amino-5-aminomethyl-2-methylpyrimidine <=> 4-Amino-5-hydroxymethyl-2-methylpyrimidine. 4-Amino-5-aminomethyl-2-methylpyrimidine + H2O <=> 4-Amino-5-hydroxymethyl-2-methylpyrimidine + Ammonia (R09993, EC 3.5.99.2). Catalysed by thiaminase (transcriptional activator TenA): P0H77_18810.
  Thymine <=> Thymidine. Thymidine + Orthophosphate <=> Thymine + 2-Deoxy-D-ribose 1-phosphate (R01570, EC 2.4.2.2, 2.4.2.4). Catalysed by thymidine phosphorylase: deoA (P0H77_03985); purine/pyrimidine-nucleoside phosphorylase: ppnP, P0H77_18335.
  Thymidine <=> dTMP. ATP + Thymidine <=> ADP + dTMP (R01567, EC 2.7.1.21). Catalysed by thymidine kinase: tdk (P0H77_12100).
  dTTP <=> dTMP. dTTP + H2O <=> dTMP + Diphosphate (R11323, EC 3.6.1.9, 3.6.1.-). Catalysed by nucleoside triphosphate diphosphatase: mazG; nucleoside triphosphate pyrophosphatase: P0H77_02770.
  dTMP <=> Thymine. dTMP + H2O <=> Thymine + 2-Deoxy-D-ribose 1-phosphate (R12956, EC 3.2.2.10). Catalysed by pyrimidine/purine-5'-nucleotide nucleosidase: ppnN.
  Thymidine <=> dTMP. dTMP + H2O <=> Thymidine + Orthophosphate (R01569, EC 3.1.3.5, 3.1.3.89, 3.1.3.-). Catalysed by 5'-nucleotidase: P0H77_07465; 5'/3'-nucleotidase: surE; 5'-deoxynucleotidase: yfbR; pyrimidine 5'-nucleotidase: yjjG; 5'-nucleotidase / UDP-sugar diphosphatase: ushA.
  7,8-Diaminononanoate <=> 8-Amino-7-(carboxyamino)nonanoate. 7,8-Diaminononanoate + CO2 <=> 8-Amino-7-(carboxyamino)nonanoate (R12933, EC 6.3.3.3). Catalysed by dethiobiotin synthetase: bioD.
  3-Hydroxypimeloyl-CoA <=> 3-Oxopimeloyl-CoA. 3-Hydroxypimeloyl-CoA + NAD+ <=> 3-Oxopimeloyl-CoA + NADH + H+ (R05305, EC 1.1.1.35). Catalysed by 3-hydroxyacyl-CoA dehydrogenase / enoyl-CoA hydratase / 3-hydroxybutyryl-CoA epimerase: fadJ; 3-hydroxyacyl-CoA dehydrogenase / enoyl-CoA hydratase / 3-hydroxybutyryl-CoA epimerase / enoyl-CoA isomerase: fadB.
  3-Oxopimeloyl-CoA <=> Glutaryl-CoA. 3-Oxopimeloyl-CoA + CoA <=> Glutaryl-CoA + Acetyl-CoA (R05586, EC 2.3.1.16). Catalysed by acetyl-CoA acyltransferase: fadI, fadA.
  Biotin <=> Biotinyl-5'-AMP. ATP + Biotin <=> Diphosphate + Biotinyl-5'-AMP (R01074, EC 6.3.4.15). Catalysed by BirA family transcriptional regulator, biotin operon repressor / biotin---[acetyl-CoA-carboxylase] ligase: birA (P0H77_21630).
  Biotinyl-5'-AMP <=> Holo-[carboxylase]. Biotinyl-5'-AMP + Apo-[carboxylase] <=> AMP + Holo-[carboxylase] (R05145, EC 6.3.4.15). Catalysed by BirA family transcriptional regulator, biotin operon repressor / biotin---[acetyl-CoA-carboxylase] ligase: birA.
  (S)-Allantoin <=> (R)(-)-Allantoin (R03925, EC 5.1.99.3). Catalysed by allantoin racemase: hpxA (P0H77_08975).
  Allantoate <=> (S)-Ureidoglycine. Allantoate + H2O <=> (S)-Ureidoglycine + Ammonia + CO2 (R02423, EC 3.5.3.9). Catalysed by allantoate deiminase: hpxK (P0H77_09015).
  Urea <=> HCO3-. Urea + 2 H2O <=> HCO3- + 2 Ammonia (R13420, EC 3.5.1.5). Catalysed by urease subunit alpha: ureC (P0H77_19225); urease subunit beta: P0H77_19220; urease subunit gamma: P0H77_19215.
  HCO3- <=> CO2. HCO3- + H+ <=> CO2 + H2O (R10092, EC 4.2.1.1). Catalysed by carbonic anhydrase: can (P0H77_04870); carbonic anhydrase: P0H77_02705.
  (S)-Ureidoglycine <=> Glycine. (S)-Ureidoglycine + Glyoxylate <=> Glycine + Oxalureate (R10908, EC 2.6.1.112). Catalysed by (S)-ureidoglycine---glyoxylate transaminase: P0H77_09010.
  Starch <=> Dextrin. Starch <=> Dextrin + Maltose (R02112, EC 3.2.1.1). Catalysed by alpha-amylase: P0H77_01135, amyA (P0H77_13330).
  Maltodextrin <=> Maltose. Maltodextrin + H2O <=> Maltose (R11262, EC 3.2.1.1). Catalysed by alpha-amylase: P0H77_01135, amyA.
  Maltose <=> D-Glucose. Maltose + H2O <=> 2 D-Glucose (R00028, EC 3.2.1.20). Catalysed by alpha-glucosidase: malZ.
  Maltose <=> D-Glucose. Amylose + n D-Glucose <=> n Maltose (R05196, EC 2.4.1.25). Catalysed by 4-alpha-glucanotransferase: malQ.
  Tetrahydrobiopterin <=> 7,8-Dihydrobiopterin. Tetrahydrobiopterin + NADP+ <=> 7,8-Dihydrobiopterin + NADPH + H+ (R11765, EC 1.5.1.3). Catalysed by dihydrofolate reductase: folA.
  O-Acetyl-L-serine <=> S-Sulfo-L-cysteine. O-Acetyl-L-serine + Thiosulfate <=> S-Sulfo-L-cysteine + Acetate (R03132, EC 2.5.1.144). Catalysed by S-sulfo-L-cysteine synthase (O-acetyl-L-serine-dependent): cysM (P0H77_15385).
  Naringenin <=> Naringenin 7-O-beta-D-glucoside. Naringenin 7-O-beta-D-glucoside + H2O <=> Naringenin + beta-D-Glucose (R13081, EC 3.2.1.21). Catalysed by beta-glucosidase: bglX.
  N-Acetylneuraminate <=> N-Acetyl-D-mannosamine. N-Acetylneuraminate <=> N-Acetyl-D-mannosamine + Pyruvate (R01811, EC 4.1.3.3). Catalysed by N-acetylneuraminate lyase: nanA (P0H77_02885).
  (S)-4-Hydroxymandelonitrile <=> Dhurrin. Dhurrin + H2O <=> (S)-4-Hydroxymandelonitrile + beta-D-Glucose (R10035, EC 3.2.1.21). Catalysed by beta-glucosidase: bglX.
  Reduced FMN <=> Prenylated FMNH2. Dimethylallyl phosphate + Reduced FMN <=> Prenylated FMNH2 + Orthophosphate (R11225, EC 2.5.1.129). Catalysed by flavin prenyltransferase: P0H77_15010, P0H77_17725.
  L-Ribulose 5-phosphate <=> L-Ribulose. ATP + L-Ribulose <=> ADP + L-Ribulose 5-phosphate (R02439, EC 2.7.1.16). Catalysed by L-ribulokinase: araB.
  S-(Hydroxymethyl)glutathione <=> S-Formylglutathione. S-(Hydroxymethyl)glutathione + NAD+ <=> S-Formylglutathione + NADH + H+ (R06983, EC 1.1.1.284). Catalysed by S-(hydroxymethyl)glutathione dehydrogenase / alcohol dehydrogenase: P0H77_10720.
  S-Formylglutathione <=> Formate. S-Formylglutathione + H2O <=> Formate + Glutathione (R00527, EC 3.1.2.12). Catalysed by S-formylglutathione hydrolase: fghA (P0H77_14420).
  D-Galactaro-1,4-lactone <=> 5-Dehydro-4-deoxy-D-glucarate (R10847, EC 5.5.1.27). Catalysed by D-galactarolactone cycloisomerase: P0H77_06750.
  Molybdoenzyme molybdenum cofactor <=> Guanylyl molybdenum cofactor. Molybdoenzyme molybdenum cofactor + GTP <=> Guanylyl molybdenum cofactor + Diphosphate (R11581, EC 2.7.7.77). Catalysed by molybdenum cofactor guanylyltransferase: mobA (P0H77_22905).
  Molybdoenzyme molybdenum cofactor <=> Cytidylyl molybdenum cofactor. Molybdoenzyme molybdenum cofactor + CTP <=> Cytidylyl molybdenum cofactor + Diphosphate (R11582, EC 2.7.7.76). Catalysed by molybdenum cofactor cytidylyltransferase: P0H77_12375.
  5-Oxoproline <=> L-Glutamate. ATP + 5-Oxoproline + 2 H2O <=> ADP + Orthophosphate + L-Glutamate (R00251, EC 3.5.2.9). Catalysed by 5-oxoprolinase (ATP-hydrolysing) subunit A: pxpA (P0H77_07615); 5-oxoprolinase (ATP-hydrolysing) subunit B: pxpB (P0H77_07605); 5-oxoprolinase (ATP-hydrolysing) subunit C: P0H77_07610.
  Propanoate <=> Propanoyl-CoA. ATP + Propanoate + CoA <=> AMP + Diphosphate + Propanoyl-CoA (R00925, EC 6.2.1.1). Catalysed by acetyl-CoA synthetase: acs.
  Propanoate <=> Propanoyl phosphate. ATP + Propanoate <=> ADP + Propanoyl phosphate (R01353, EC 2.7.2.1, 2.7.2.15). Catalysed by acetate kinase: ackA; propionate kinase: tdcD (P0H77_17580), tdcD (P0H77_19655).
  D-Galactosamine 6-phosphate <=> D-Tagatose 6-phosphate. D-Galactosamine 6-phosphate + H2O <=> D-Tagatose 6-phosphate + Ammonia (R08365, EC 3.5.99.-). Catalysed by D-galactosamine 6-phosphate deaminase/isomerase: P0H77_21530.
  D-Tagatose 6-phosphate <=> D-Tagatose 1,6-bisphosphate. D-Tagatose 6-phosphate + ATP <=> D-Tagatose 1,6-bisphosphate + ADP (R03236, EC 2.7.1.11). Catalysed by 6-phosphofructokinase 1: pfkA; 6-phosphofructokinase 2: pfkB.
  D-Tagatose 1,6-bisphosphate <=> D-Glyceraldehyde 3-phosphate. D-Tagatose 1,6-bisphosphate <=> Glycerone phosphate + D-Glyceraldehyde 3-phosphate (R01069, EC 4.1.2.40). Catalysed by tagatose 1,6-diphosphate aldolase: P0H77_09155; tagatose 1,6-diphosphate aldolase GatY/KbaY: P0H77_19715, P0H77_19875; D-tagatose-1,6-bisphosphate aldolase subunit GatZ/KbaZ: gatZ (P0H77_19880).
  D-Tagatose 6-phosphate <=> D-Tagatose 1,6-bisphosphate. CTP + D-Tagatose 6-phosphate <=> CDP + D-Tagatose 1,6-bisphosphate (R03237, EC 2.7.1.11). Catalysed by 6-phosphofructokinase 1: pfkA; 6-phosphofructokinase 2: pfkB.
  D-Tagatose 6-phosphate <=> D-Tagatose 1,6-bisphosphate. UTP + D-Tagatose 6-phosphate <=> UDP + D-Tagatose 1,6-bisphosphate (R03238, EC 2.7.1.11). Catalysed by 6-phosphofructokinase 1: pfkA; 6-phosphofructokinase 2: pfkB.
  D-Tagatose 6-phosphate <=> D-Tagatose 1,6-bisphosphate. ITP + D-Tagatose 6-phosphate <=> IDP + D-Tagatose 1,6-bisphosphate (R03239, EC 2.7.1.11). Catalysed by 6-phosphofructokinase 1: pfkA; 6-phosphofructokinase 2: pfkB.
  myo-Inositol 4-phosphate <=> myo-Inositol. myo-Inositol 4-phosphate + H2O <=> myo-Inositol + Orthophosphate (R01186, EC 3.1.3.25). Catalysed by myo-inositol-1(or 4)-monophosphatase: suhB.
  Glycerone <=> Glycerol. Glycerol + NAD+ <=> Glycerone + NADH + H+ (R01034, EC 1.1.1.6). Catalysed by glycerol dehydrogenase: P0H77_19400.
  4-Aminobutyraldehyde <=> 4-Aminobutanoate. 4-Aminobutyraldehyde + NAD+ + H2O <=> 4-Aminobutanoate + NADH + H+ (R02549, EC 1.2.1.19). Catalysed by aminobutyraldehyde dehydrogenase: patD.
  Putrescine <=> N-Acetylputrescine. Acetyl-CoA + Putrescine <=> CoA + N-Acetylputrescine (R01154, EC 2.3.1.57). Catalysed by diamine N-acetyltransferase: speG (P0H77_11425).
  Putrescine <=> 4-Aminobutyraldehyde. Putrescine + 2-Oxoglutarate <=> 4-Aminobutyraldehyde + L-Glutamate (R01155, EC 2.6.1.82). Catalysed by putrescine aminotransferase: ygjG.
  3,4-Dihydroxymandelaldehyde <=> 3,4-Dihydroxyphenylethyleneglycol. 3,4-Dihydroxyphenylethyleneglycol + NAD+ <=> 3,4-Dihydroxymandelaldehyde + NADH + H+ (R04880, EC 1.1.1.1). Catalysed by S-(hydroxymethyl)glutathione dehydrogenase / alcohol dehydrogenase: P0H77_10720; acetaldehyde dehydrogenase / alcohol dehydrogenase: adhE; alcohol dehydrogenase: yiaY (P0H77_01045), fucO (P0H77_22485).
  L-Glutamate 5-semialdehyde <=> L-Glutamate. L-Glutamate 5-semialdehyde + NAD+ + H2O <=> L-Glutamate + NADH + H+ (R00245, EC 1.2.1.88). Catalysed by RHH-type transcriptional regulator, proline utilization regulon repressor / proline dehydrogenase / delta 1-pyrroline-5-carboxylate dehydrogenase: putA.
  3'-Phosphoadenylyl sulfate <=> Adenylyl sulfate. 3'-Phosphoadenylyl sulfate + H2O <=> Adenylyl sulfate + Orthophosphate (R00508, EC 3.1.3.7). Catalysed by 3'(2'), 5'-bisphosphate nucleotidase: cysQ (P0H77_20385).
  D-Tagatose <=> D-Tagatose 6-phosphate. ATP + D-Tagatose <=> ADP + D-Tagatose 6-phosphate (R02927, EC 2.7.1.101). Catalysed by tagatose kinase: P0H77_19705.
  Galactitol <=> Galactitol 1-phosphate. Galactitol + Protein N(pi)-phospho-L-histidine <=> Galactitol 1-phosphate + Protein histidine (R05570, EC 2.7.1.200). Catalysed by galactitol PTS system EIIA component: P0H77_19325, gatA (P0H77_19885); galactitol PTS system EIIB component: P0H77_19315, gatB (P0H77_19890); galactitol PTS system EIIC component: P0H77_19320, P0H77_19895.
  Galactitol 1-phosphate <=> D-Tagatose 6-phosphate. Galactitol 1-phosphate + NAD+ <=> D-Tagatose 6-phosphate + NADH + H+ (R05571, EC 1.1.1.251). Catalysed by galactitol-1-phosphate 5-dehydrogenase: gatD (P0H77_19900).
  D-Galactose <=> D-Tagatose (R13545, EC 5.3.1.4). Catalysed by L-arabinose isomerase: araA.
  Lactose <=> alpha-D-Glucose + D-Galactose. Lactose + H2O <=> alpha-D-Glucose + D-Galactose (R01678, EC 3.2.1.23). Catalysed by beta-galactosidase: P0H77_01775.
  Raffinose <=> Sucrose. Raffinose + H2O <=> D-Galactose + Sucrose (R01103, EC 3.2.1.22). Catalysed by alpha-galactosidase: P0H77_15730, P0H77_22520.
  Melibiose <=> D-Glucose. Melibiose + H2O <=> D-Galactose + D-Glucose (R01101, EC 3.2.1.22). Catalysed by alpha-galactosidase: P0H77_15730, P0H77_22520.
  D-Gal alpha 1->6D-Gal alpha 1->6D-Glucose <=> D-Galactose. D-Gal alpha 1->6D-Gal alpha 1->6D-Glucose + H2O <=> D-Galactose + Melibiose (R05549, EC 3.2.1.22). Catalysed by alpha-galactosidase: P0H77_15730, P0H77_22520.
  Raffinose <=> Stachyose. Stachyose + H2O <=> Raffinose + D-Galactose (R03634, EC 3.2.1.22). Catalysed by alpha-galactosidase: P0H77_15730, P0H77_22520.
  sn-Glycerol 3-phosphate <=> Glycerone phosphate. sn-Glycerol 3-phosphate + NAD+ <=> Glycerone phosphate + NADH + H+ (R00842, EC 1.1.1.94). Catalysed by glycerol-3-phosphate dehydrogenase (NAD(P)+): gpsA (P0H77_00980).
  sn-Glycerol 3-phosphate <=> Glycerone phosphate. sn-Glycerol 3-phosphate + NADP+ <=> Glycerone phosphate + NADPH + H+ (R00844, EC 1.1.1.94). Catalysed by glycerol-3-phosphate dehydrogenase (NAD(P)+): gpsA.
  sn-Glycerol 3-phosphate <=> Glycerol. ATP + Glycerol <=> ADP + sn-Glycerol 3-phosphate (R00847, EC 2.7.1.30). Catalysed by glycerol kinase: glpK (P0H77_00590), P0H77_06945.
  sn-Glycerol 3-phosphate <=> Glycerone phosphate. sn-Glycerol 3-phosphate + FAD <=> Glycerone phosphate + FADH2 (R00848, EC 1.1.5.3). Catalysed by glycerol-3-phosphate dehydrogenase: glpD (P0H77_01885), glpA (P0H77_14680); glycerol-3-phosphate dehydrogenase subunit B: glpB (P0H77_14685); glycerol-3-phosphate dehydrogenase subunit C: glpC (P0H77_14690).
  sn-Glycerol 3-phosphate <=> 1-Acyl-sn-glycerol 3-phosphate. Acyl phosphate + sn-Glycerol 3-phosphate <=> 1-Acyl-sn-glycerol 3-phosphate + Orthophosphate (R12241, EC 2.3.1.275). Catalysed by acyl phosphate:glycerol-3-phosphate acyltransferase: plsY (P0H77_19200).
  1-Organyl-2-lyso-sn-glycero-3-phosphocholine <=> 1-Radyl-2-acyl-sn-glycero-3-phosphocholine. 1-Radyl-2-acyl-sn-glycero-3-phosphocholine + H2O <=> 1-Organyl-2-lyso-sn-glycero-3-phosphocholine + Carboxylate (R07387, EC 3.1.1.4). Catalysed by phospholipase A1/A2: pldA.
  1,2-Diacyl-sn-glycerol <=> Phosphatidate. ATP + 1,2-Diacyl-sn-glycerol <=> ADP + Phosphatidate (R02240, EC 2.7.1.107). Catalysed by diacylglycerol kinase (ATP): P0H77_21175.
  N-Acetyl-D-glucosamine 6-phosphate <=> D-Glucosamine 6-phosphate. N-Acetyl-D-glucosamine 6-phosphate + H2O <=> D-Glucosamine 6-phosphate + Acetate (R02059, EC 3.5.1.25). Catalysed by N-acetylglucosamine-6-phosphate deacetylase: nagA (P0H77_07475), P0H77_08785.
  N-Acetyl-D-glucosamine 6-phosphate <=> N-Acetyl-D-mannosamine 6-phosphate (R02087, EC 5.1.3.9). Catalysed by N-acylglucosamine-6-phosphate 2-epimerase: P0H77_17200.
  N-Acetyl-D-glucosamine 6-phosphate <=> N-Acetylmuramic acid 6-phosphate. (R)-Lactate + N-Acetyl-D-glucosamine 6-phosphate <=> N-Acetylmuramic acid 6-phosphate + H2O (R08555, EC 4.2.1.126). Catalysed by N-acetylmuramic acid 6-phosphate etherase: murQ (P0H77_15980).
  3-(Methylthio)propanoate <=> 1,2-Dihydroxy-5-(methylthio)pent-1-en-3-one. 1,2-Dihydroxy-5-(methylthio)pent-1-en-3-one + Oxygen <=> 3-(Methylthio)propanoate + Formate + CO (R07363, EC 1.13.11.53). Catalysed by 1,2-dihydroxy-3-keto-5-methylthiopentene dioxygenase: P0H77_19300.
  Lactosylceramide <=> Globotriaosylceramide. H2O + Globotriaosylceramide <=> D-Galactose + Lactosylceramide (R05961, EC 3.2.1.22). Catalysed by alpha-galactosidase: P0H77_15730, P0H77_22520.
  5-Dehydro-4-deoxy-D-glucuronate <=> (4S)-4,6-Dihydroxy-2,5-dioxohexanoate (R04383, EC 5.3.1.17). Catalysed by 4-deoxy-L-threo-5-hexosulose-uronate ketol-isomerase: kduI (P0H77_17535).
  CDP-diacylglycerol <=> Phosphatidylglycerophosphate. CDP-diacylglycerol + sn-Glycerol 3-phosphate <=> CMP + Phosphatidylglycerophosphate (R01801, EC 2.7.8.5). Catalysed by CDP-diacylglycerol---glycerol-3-phosphate 3-phosphatidyltransferase: pgsA (P0H77_13255).
  Phosphatidylglycerophosphate <=> Phosphatidylglycerol. Phosphatidylglycerophosphate + H2O <=> Phosphatidylglycerol + Orthophosphate (R02029, EC 3.1.3.27). Catalysed by phosphatidylglycerophosphatase B: pgpB (P0H77_10120).
  Cardiolipin <=> Phosphatidylglycerol. 2 Phosphatidylglycerol <=> Cardiolipin + Glycerol (R07390, EC 2.7.8.-). Catalysed by cardiolipin synthase A/B: clsB (P0H77_08060), cls (P0H77_12050).
  Cardiolipin <=> Phosphatidylglycerol. Phosphatidylglycerol + Phosphatidylethanolamine <=> Cardiolipin + Ethanolamine (R11062, EC 2.7.8.-). Catalysed by cardiolipin synthase C: P0H77_09235.
  D-Glucose 6-phosphate <=> D-Glucose. ATP + D-Glucose <=> ADP + D-Glucose 6-phosphate (R00299, EC 2.7.1.2). Catalysed by glucokinase: glk.
  D-Glucose 6-phosphate <=> D-Fructose 6-phosphate (R00771, EC 5.3.1.9). Catalysed by glucose-6-phosphate isomerase: pgi; glucose-6-phosphate isomerase, archaeal: P0H77_04300, P0H77_04305.
  Lactosylceramide <=> Glucosylceramide. Lactosylceramide + H2O <=> Glucosylceramide + D-Galactose (R03355, EC 3.2.1.23). Catalysed by beta-galactosidase: P0H77_01775.
  Glutathione <=> Cys-Gly. Glutathione + H2O <=> Cys-Gly + L-Glutamate (R00494, EC 3.4.19.13). Catalysed by gamma-glutamyltranspeptidase / glutathione hydrolase: ggt (P0H77_01760), P0H77_05515.
  Cys-Gly <=> Glycine + L-Cysteine. Cys-Gly + H2O <=> L-Cysteine + Glycine (R00899, EC 3.4.11.1, 3.4.11.2, 3.4.11.23, 3.4.13.-). Catalysed by leucyl aminopeptidase: pepA (P0H77_03205); aminopeptidase N: pepN (P0H77_08770); dipeptidase D: pepD (P0H77_05560); PepB aminopeptidase: pepB (P0H77_15835).
  Glutathione <=> (5-L-Glutamyl)-L-amino acid. Glutathione + L-Amino acid <=> Cys-Gly + (5-L-Glutamyl)-L-amino acid (R01262, EC 2.3.2.2). Catalysed by gamma-glutamyltranspeptidase / glutathione hydrolase: ggt, P0H77_05515.
  Glutathione <=> R-S-Glutathione. RX + Glutathione <=> Halide + R-S-Glutathione (R03522, EC 2.5.1.18). Catalysed by glutathione S-transferase: P0H77_08310, gstA (P0H77_11690), P0H77_21050.
  R-S-Glutathione <=> R-S-Cysteinylglycine. R-S-Glutathione + H2O <=> R-S-Cysteinylglycine + L-Glutamate (R03916, EC 2.3.2.2). Catalysed by gamma-glutamyltranspeptidase / glutathione hydrolase: ggt, P0H77_05515.
  R-S-Cysteinylglycine <=> S-Substituted L-cysteine. R-S-Cysteinylglycine + H2O <=> S-Substituted L-cysteine + Glycine (R04951, EC 3.4.11.1, 3.4.11.2, 3.4.11.23, 3.4.13.-). Catalysed by leucyl aminopeptidase: pepA; aminopeptidase N: pepN; dipeptidase D: pepD; PepB aminopeptidase: pepB.
  Glutathione disulfide <=> Glutathione. 2 Glutathione + NADP+ <=> Glutathione disulfide + NADPH + H+ (R00115, EC 1.8.1.7). Catalysed by glutathione reductase (NADPH): gorA (P0H77_01420).
  Glutathione <=> 5-Oxoproline + Cys-Gly. Glutathione <=> Cys-Gly + 5-Oxoproline (R11861, EC 4.3.2.7). Catalysed by glutathione-specific gamma-glutamylcyclotransferase: P0H77_12250.
  Glutathione disulfide <=> Glutathione. Hydrogen peroxide + 2 Glutathione <=> Glutathione disulfide + 2 H2O (R00274, EC 1.11.1.9). Catalysed by glutathione peroxidase: P0H77_11965.
  L-Fucose <=> L-Fuculose (R03163, EC 5.3.1.25, 5.3.1.3). Catalysed by L-fucose/D-arabinose isomerase: fucI (P0H77_06045).
  Pyridoxal <=> Pyridoxal phosphate. Pyridoxal phosphate + H2O <=> Pyridoxal + Orthophosphate (R00173, EC 3.1.3.74). Catalysed by pyridoxal phosphatase: P0H77_07905; sugar-phosphatase / pyridoxal phosphatase: yigL.
  4-Hydroxy-2-oxoglutarate <=> Glyoxylate. 4-Hydroxy-2-oxoglutarate <=> Pyruvate + Glyoxylate (R00470, EC 4.1.3.42). Catalysed by 2-dehydro-3-deoxyphosphogluconate aldolase / (4S)-4-hydroxy-2-oxoglutarate aldolase: kdgA.
  L-Asparagine <=> L-Aspartate. ATP + L-Aspartate + Ammonia <=> AMP + Diphosphate + L-Asparagine (R00483, EC 6.3.1.1). Catalysed by aspartate--ammonia ligase: asnA (P0H77_22990).
  L-Asparagine <=> L-Aspartate. L-Asparagine + H2O <=> L-Aspartate + Ammonia (R00485, EC 3.5.1.1). Catalysed by L-asparaginase: ansA (P0H77_09795); L-asparaginase / beta-aspartyl-peptidase: iaaA (P0H77_08265).
  L-Asparagine <=> L-Aspartate. ATP + L-Aspartate + L-Glutamine + H2O <=> AMP + Diphosphate + L-Asparagine + L-Glutamate (R00578, EC 6.3.5.4). Catalysed by asparagine synthase (glutamine-hydrolysing): asnB (P0H77_07460).
  ITP <=> IDP. ITP + H2O <=> IDP + Orthophosphate (R00719, EC 3.6.1.73). Catalysed by inosine/xanthosine triphosphatase: yjjX (P0H77_04040).
  ITP <=> IMP. ITP + H2O <=> IMP + Diphosphate (R00720, EC 3.6.1.66). Catalysed by XTP/dITP diphosphohydrolase: P0H77_18055; nucleoside triphosphate diphosphatase: mazG.
  ITP <=> IDP. ATP + IDP <=> ADP + ITP (R00722, EC 2.7.4.6). Catalysed by nucleoside-diphosphate kinase: ndk.
  Ethanol <=> Acetaldehyde. Ethanol + NADP+ <=> Acetaldehyde + NADPH + H+ (R00746, EC 1.1.1.2). Catalysed by alcohol/geraniol dehydrogenase (NADP+): P0H77_03225; alcohol dehydrogenase (NADP+): P0H77_00285.
  Ethanol <=> Acetaldehyde. Ethanol + NAD+ <=> Acetaldehyde + NADH + H+ (R00754, EC 1.1.1.1). Catalysed by S-(hydroxymethyl)glutathione dehydrogenase / alcohol dehydrogenase: P0H77_10720; acetaldehyde dehydrogenase / alcohol dehydrogenase: adhE; alcohol dehydrogenase: yiaY, fucO.
  Maltose 6'-phosphate <=> D-Glucose 6-phosphate. H2O + Maltose 6'-phosphate <=> D-Glucose + D-Glucose 6-phosphate (R00838, EC 3.2.1.122). Catalysed by maltose-6'-phosphate glucosidase: P0H77_00105, P0H77_15815.
  Mannitol <=> D-Fructose. Mannitol + NAD+ <=> D-Fructose + NADH + H+ (R00868, EC 1.1.1.11). Catalysed by D-arabinitol 4-dehydrogenase: P0H77_14040.
  D-Ribose <=> D-Ribose 5-phosphate. ATP + D-Ribose <=> ADP + D-Ribose 5-phosphate (R01051, EC 2.7.1.15). Catalysed by ribokinase: P0H77_18820, rbsK (P0H77_22950).
  ADP-ribose <=> D-Ribose 5-phosphate. ADP-ribose + H2O <=> AMP + D-Ribose 5-phosphate (R01054, EC 3.6.1.13, 3.6.1.-). Catalysed by ADP-ribose diphosphatase: nudF (P0H77_19120); ADP compounds hydrolase: nudE (P0H77_02015).
  Butanal <=> Butanoyl-CoA. Butanal + CoA + NAD+ <=> Butanoyl-CoA + NADH + H+ (R01172, EC 1.2.1.10). Catalysed by acetaldehyde dehydrogenase / alcohol dehydrogenase: adhE.
  2-Oxosuccinamate <=> Oxaloacetate. 2-Oxosuccinamate + H2O <=> Oxaloacetate + Ammonia (R00348, EC 3.5.1.3). Catalysed by omega-amidase: P0H77_05520.
  Acyl-[acyl-carrier protein] <=> trans-2,3-Dehydroacyl-[acyl-carrier protein]. Acyl-[acyl-carrier protein] + NADP+ <=> trans-2,3-Dehydroacyl-[acyl-carrier protein] + NADPH + H+ (R01404, EC 1.3.1.10). Catalysed by enoyl-[acyl-carrier protein] reductase I: fabI.
  2-Dehydro-3-deoxy-D-xylonate <=> Pyruvate. 2-Dehydro-3-deoxy-D-xylonate <=> Pyruvate + Glycolaldehyde (R01782, EC 4.1.2.28). Catalysed by 2-dehydro-3-deoxy-D-pentonate aldolase: P0H77_00200, P0H77_19405, P0H77_22410.
  D-Xylose <=> D-Xylulose (R01432, EC 5.3.1.5). Catalysed by xylose isomerase: xylA.
  Cob(I)alamin <=> Cobamide coenzyme. ATP + Cob(I)alamin <=> Triphosphate + Cobamide coenzyme (R01492, EC 2.5.1.17). Catalysed by cob(I)alamin adenosyltransferase: cobO.
  Deoxycytidine <=> dCMP. dCMP + H2O <=> Deoxycytidine + Orthophosphate (R01664, EC 3.1.3.5, 3.1.3.89, 3.1.3.-). Catalysed by 5'-nucleotidase: P0H77_07465; 5'/3'-nucleotidase: surE; 5'-deoxynucleotidase: yfbR; pyrimidine 5'-nucleotidase: yjjG; 5'-nucleotidase / UDP-sugar diphosphatase: ushA.
  Pyridoxal <=> Pyridoxine. Pyridoxine + NADP+ <=> Pyridoxal + NADPH + H+ (R01708, EC 1.1.1.65). Catalysed by pyridoxine 4-dehydrogenase: P0H77_11190.
  Pyridoxal <=> Pyridoxamine. Pyridoxamine + H2O + Oxygen <=> Pyridoxal + Ammonia + Hydrogen peroxide (R01710, EC 1.4.3.5). Catalysed by pyridoxamine 5'-phosphate oxidase: pdxH.
  Pyridoxal <=> Pyridoxine. Pyridoxine + Oxygen <=> Pyridoxal + Hydrogen peroxide (R01711, EC 1.4.3.5). Catalysed by pyridoxamine 5'-phosphate oxidase: pdxH.
  (R)-S-Lactoylglutathione <=> (R)-Lactate. (R)-S-Lactoylglutathione + H2O <=> Glutathione + (R)-Lactate (R01736, EC 3.1.2.6). Catalysed by hydroxyacylglutathione hydrolase: gloB (P0H77_05260), P0H77_08740.
  2-Keto-D-gluconic acid <=> D-Gluconic acid. D-Gluconic acid + NADP+ <=> 2-Keto-D-gluconic acid + NADPH + H+ (R01739, EC 1.1.1.215). Catalysed by glyoxylate/hydroxypyruvate/2-ketogluconate reductase: ghrB.
  O-Acetyl-L-homoserine <=> L-Homoserine. Acetyl-CoA + L-Homoserine <=> CoA + O-Acetyl-L-homoserine (R01776, EC 2.3.1.31). Catalysed by homoserine O-succinyltransferase/O-acetyltransferase: metA.
  Glutathionylspermidine <=> Spermidine + Glutathione. ATP + Glutathione + Spermidine <=> ADP + Orthophosphate + Glutathionylspermidine (R01917, EC 6.3.1.8). Catalysed by glutathionylspermidine amidase/synthetase: gss (P0H77_18875).
  Glutathionylspermidine <=> Spermidine + Glutathione. Glutathionylspermidine + H2O <=> Glutathione + Spermidine (R01918, EC 3.5.1.78). Catalysed by glutathionylspermidine amidase/synthetase: gss.
  O-Acetyl-L-homoserine <=> L-Homocysteine. O-Acetyl-L-homoserine + Thiosulfate + Thioredoxin + H+ <=> L-Homocysteine + Sulfite + Thioredoxin disulfide + Acetate (R02026). Catalysed by cystathionine gamma-synthase: metB.
